Organism: Saccharomyces cerevisiae
Category: Metabolic

Reactions:
1. Hydrogen Ion + Glycerone phosphate + NADPH => NADP + Glycerol 3-phosphate
2. (2E)-Hexadecenoyl-CoA + Glycerol 3-phosphate => Coenzyme A + 1-palmitoylglycerol 3-phosphate; catalysed by Glycerol-3-phosphate O-acyltransferase (GPT2, SCT1)
3. Palmityl-CoA + 1-palmitoylglycerol 3-phosphate => Coenzyme A + PA(16:0/16:0); catalysed by oleoyl-CoA: lysophosphatidate acyltransferase (LOA1, ALE1, TGL4, SLC1, TGL5)
4. Transport: PA(16:0/16:0) [Mitochondrial Outer Membrane] => PA(16:0/16:0) [Inner Membrane]; transporter: Ups1/Mdm35p heterodimer (UPS1, MDM35)
5. Transport: PA(16:0/16:0) [Endoplasmic Reticulum] => PA(16:0/16:0) [Mitochondrial Outer Membrane]; transporter: ERMES COMPLEX (MMM1, MDM12, MDM10, MDM34)
6. Cytidine triphosphate + Hydrogen Ion + PA(16:0/16:0) => Pyrophosphate + CDP-DG(16:0/16:0); catalysed by Phosphatidate cytidylyltransferase (CDS1, TAM41); EC 2.7.7.41
7. Glycerol 3-phosphate + CDP-DG(16:0/16:0) => Cytidine monophosphate + PGP(16:0/16:0) + Hydrogen Ion; catalysed by CDP-diacylglycerol--glycerol-3-phosphate 3-phosphatidyltransferase (PGS1); EC 2.7.8.5
8. Water + PGP(16:0/16:0) => PG(16:0/16:0) + Phosphate; catalysed by Phosphatidylglycerophosphatase GEP4, mitochondrial (GEP4); EC 3.1.3.27
9. PG(16:0/16:0) + CDP-DG(18:0/22:1(9Z)) => Cytidine monophosphate + Hydrogen Ion + CL(16:0/16:0/18:0/22:1(9Z)); catalysed by Cardiolipin synthase (CMP-forming) (CRD1); EC 2.7.8.41
10. CL(16:0/16:0/18:0/22:1(9Z)) => CL(16:0/16:0/18:0/22:1(9Z)) (the change is not specified)
11. CL(16:0/16:0/18:0/22:1(9Z)) => 1-MLCL(0:0/16:0/16:0/18:0); catalysed by lipase Cldp1 (CENPK1137D_3078)
12. 1-MLCL(0:0/16:0/16:0/18:0) => 2-MLCL(16:0/16:0/18:0/0:0)
13. 2-MLCL(16:0/16:0/18:0/0:0) => 2-MLCL(16:0/16:0/18:0/0:0) (the change is not specified)
14. 2-MLCL(16:0/16:0/18:0/0:0) => CL(16:0/16:0/18:0/22:1(9Z)); catalysed by transacylase Taz1p (CENPK1137D_1833)

Proteins:
Glycerol-3-phosphate O-acyltransferase 2 (GPT2, P36148); Glycerol-3-phosphate O-acyltransferase 1 (SCT1, P32784); acyl-CoA:lyso-phospholipid acyltransferase (ALE1, Q08548); Probable 1-acyl-sn-glycerol-3-phosphate acyltransferase (SLC1, P33333); Lipase 4 (TGL4, P36165); Lysophosphatidic acid:oleoyl-CoA acyltransferase 1 (LOA1, Q06508); Lipase 5 (TGL5, Q12043); CDP-diacylglycerol--glycerol-3-phosphate 3-phosphatidyltransferase (PGS1, P25578); Phosphatidate cytidylyltransferase, mitochondrial (TAM41, P53230); Phosphatidylglycerophosphatase GEP4, mitochondrial (GEP4, P38812); Protein UPS1, mitochondrial (UPS1, Q05776); Mitochondrial distribution and morphology protein 34 (MDM34, P53083); Phosphatidate cytidylyltransferase (CDS1, P38221); Mitochondrial distribution and morphology protein 35 (MDM35, O60200); Maintenance of mitochondrial morphology protein 1 (MMM1, P41800); Mitochondrial distribution and morphology protein 10 (MDM10, P18409); Mitochondrial distribution and morphology protein 12 (MDM12, Q92328); Cardiolipin synthase (CMP-forming) (CRD1, Q07560); lipase Cldp1 (CENPK1137D_3078, N1P9W4); transacylase Taz1p (CENPK1137D_1833, N1NWI7)

Metabolites:
(2E)-Hexadecenoyl-CoA; 1-MLCL(0:0/16:0/16:0/18:0); 1-palmitoylglycerol 3-phosphate; 2-MLCL(16:0/16:0/18:0/0:0); CDP-DG(16:0/16:0); CDP-DG(18:0/22:1(9Z)); CL(16:0/16:0/18:0/22:1(9Z)); Coenzyme A; Cytidine monophosphate; Cytidine triphosphate; Glycerol 3-phosphate; Glycerone phosphate; Hydrogen Ion; NADP; NADPH; PA(16:0/16:0); PG(16:0/16:0); PGP(16:0/16:0); Palmityl-CoA; Phosphate; Pyrophosphate; Water

Summary:
The biosynthesis of cardiolipin (CL) begins in the endoplasmic reticulum. Glycerone phosphate interacts with an NADPH resulting in the release of NADP and glycerol 3-phosphate. Glycerol 3-phosphate reacts with glycerol-3-phosphate O-acyltransferase resulting in the release of 1-acyl-sn-glycerol 3-phosphate (lysophosphatidic acid or LysoPA). The resulting compound reacts with an acyl-CoA via lysophosphatidate acyltransferase, resulting in the release of a phosphatidic acid (PA or 1,2-diacyl-sn-glycerol 3-phosphate). Phosphatidic acid is transported to the mitochondrial outer membrane. Once in, it gets transported into the mitochondrial inner membrane. The phosphatidic acid reacts with cytidine triphosphate through a phosphatidate cytidyltransferase resulting in the release of a CDP-diacylglycerol (CDP-DG). The resulting compound reacts with a glycerol 3-phosphate through a CDP-diacylglycerol-glycerol-3-phosphate 3-phosphatidyltransferase resulting in the release of cytidine monophosphate and phosphatidylglycerophosphate (PGP). PGP reacts with phosphatidylglycerophosphatase GEP4 resulting in the release of phosphatidylglycerol (PG). PG reacts with a CDP-DG through a cardiolipin synthase resulting in the release of CL and cytidine monophosphate. Cardiolipin remodelling begins with the removal of an acyl chain to form 1-monolysocardiolipin (1-MLCL) via the lipase Cld1p. This is followed by the enzyme Taz1p transferring an acyl chain from a phospholipid (e.g. phosphatidylcholine) to reform cardiolipin.

Pathway: Cardiolipin Biosynthesis CL(16:0/16:0/18:0/22:1(9Z)) (SMP0011587, PW012445)